AGORA 1.03 Megamonas funiformis YIT 11815: Lysine metabolism
Organism: Megamonas funiformis YIT 11815
7 reactions and 6 genes.

reaction | equation | compartment | EC | gene rule | PMID
26DAPLLAT: L,L-diaminopimelate aminotransferase | LL-2,6-Diaminoheptanedioate + 2-Oxoglutarate <-> L-glutamate(1-) + H2O + H+ + 2,3,4,5-Tetrahydrodipicolinate | cytosol | - | g.27486.CDS.1531 | -
DHDPRyr: Dihydrodipicolinate reductase (NADPH), reversible | 2,3-Dihydrodipicolinate + H+ + NADPH <-> NADP+ + 2,3,4,5-Tetrahydrodipicolinate | cytosol | - | - | -
ACCOALYS2: Lysine biosynthesis AAA pathway 2/AcetylCoA to Lysine | N2-Acetyl-L-aminoadipyl-delta-phosphate + NADPH -> N2-Acetyl-L-aminoadipate semialdehyde + NADP+ + phosphate | cytosol | - | g.27486.CDS.1053 | -
DAPE: diaminopimelate epimerase | LL-2,6-Diaminoheptanedioate <-> meso-2,6-Diaminoheptanedioate | cytosol | 5.1.1.7 | g.27486.CDS.369 | -
DAPDC: diaminopimelate decarboxylase | meso-2,6-Diaminoheptanedioate + H+ -> CO2 + L-lysinium(1+) | cytosol | 4.1.1.20 | g.27486.CDS.2202 | -
LYSDC: lysine decarboxylase | H+ + L-lysinium(1+) -> 1,5-Diaminopentane + CO2 | cytosol | 4.1.1.18 | g.27486.CDS.1019 or g.27486.CDS.1382 | -
L2A6ODs: L-2-Amino-6-oxopimelate conversion to 2,3,4,5-Tetrahydrodipicolinate (spontaneous) | L-2-Amino-6-oxopimelate -> H2O + H+ + 2,3,4,5-Tetrahydrodipicolinate | cytosol | - | unknown gene | -